D-Glutamine and D-glutamate metabolism in Lactobacillus sp. UMNPBX14
Subsystem of Lactobacillus sp. UMNPBX14 (Tjmoutinho/Lactobacillus), a genome-scale metabolic model of Lactobacillus sp. UMNPBX14. It holds 3 reactions and 3 genes.
The model file names no subsystems; reactions are grouped by the subsystem or pathway that their identifiers have in BiGG, VMH, KEGG or MetaCyc, so a group may be only a fragment of its pathway.

reaction | equation | compartment | EC | gene rule | PMID
rxn00193_c: glutamate racemase | L-Glutamate <-> D-Glutamate | cytosol | 5.1.1.3 | 2042033_._3_._peg_._1387 or 2042033_._3_._peg_._295 | -
rxn02008_c: UDP-N-acetylmuramoyl-L-alanine:D-glutamate ligase(ADP-forming) | ATP + D-Glutamate + UDP-N-acetylmuramoyl-L-alanine -> ADP + Phosphate + H+ + UDP-N-acetylmuramoyl-L-alanyl-D-glutamate | cytosol | 6.3.2.9 | 2042033_._3_._peg_._191 | -
rxn02286_c: UDP-N-acetylmuramate:L-alanine ligase (ADP-forming) | ATP + L-Alanine + UDP-MurNAc -> ADP + Phosphate + H+ + UDP-N-acetylmuramoyl-L-alanine | cytosol | 6.3.2.8 | - | -

Genes: 2042033_._3_._peg_._191, 2042033_._3_._peg_._1387, 2042033_._3_._peg_._295